modelPP_Glucoseoxidase (edkerk/pcSecYeastSpecies): Reactions with no subsystem (part 99 of 129)
Organism: Komagataella phaffii GS115
18094 reactions and 849 genes.

15739. r_PAS_chr2-2_0437_peptide_translation
   6106 H2O + 3053 ATP + 3053 GTP + 68 L-Tyrosyl-tRNA(Tyr) + 85 L-Alanyl-tRNA(Ala) + 85 L-Arginyl-tRNA(Arg) + 84 L-Asparaginyl-tRNA(Asn) + 26 L-Cysteinyl-tRNA(Cys) + 50 L-Glutaminyl-tRNA(Gln) + 90 Glycyl-tRNA(Gly) + 43 L-Histidyl-tRNA(His) + 94 L-Isoleucyl-tRNA(Ile) + 150 L-Leucyl-tRNA(Leu) + 70 L-Lysine-tRNA (Lys) + 26 L-Methionyl-tRNA (Met) + 73 L-Phenylalanyl-tRNA(Phe) + 74 L-Prolyl-tRNA(Pro) + 126 L-Seryl-tRNA(Ser) + 77 L-Threonyl-tRNA(Thr) + 27 L-Tryptophanyl-tRNA(Trp) + 84 L-Valyl-tRNA(Val) + 87 L-Aspartyl-tRNA(Asp) + 107 L-Glutamyl-tRNA(Glu) => 6106 H+ + 6106 Phosphate + 3053 ADP + 3053 GDP + 68 tRNA(Tyr) + 85 tRNA(Ala) + 85 tRNA(Arg) + 84 tRNA(Asn) + 26 tRNA(Cys) + 50 tRNA(Gln) + 90 tRNA(Gly) + 43 tRNA(His) + 94 tRNA(Ile) + 150 tRNA(Leu) + 70 tRNA(Lys) + 26 tRNA(Met) + 73 tRNA(Phe) + 74 tRNA(Pro) + 126 tRNA(Ser) + 77 tRNA(Thr) + 27 tRNA(Trp) + 84 tRNA(Val) + 87 tRNA(Asp) + 107 tRNA (Glu) + PAS_chr2-2_0437_peptide  (cytoplasm)

15740. r_PAS_chr2-2_0446_peptide_translation
   946 H2O + 473 ATP + 473 GTP + 13 L-Tyrosyl-tRNA(Tyr) + 10 L-Alanyl-tRNA(Ala) + 5 L-Arginyl-tRNA(Arg) + 12 L-Asparaginyl-tRNA(Asn) + 2 L-Cysteinyl-tRNA(Cys) + 7 L-Glutaminyl-tRNA(Gln) + 9 Glycyl-tRNA(Gly) + 4 L-Histidyl-tRNA(His) + 19 L-Isoleucyl-tRNA(Ile) + 22 L-Leucyl-tRNA(Leu) + 22 L-Lysine-tRNA (Lys) + 2 L-Methionyl-tRNA (Met) + 12 L-Phenylalanyl-tRNA(Phe) + 8 L-Prolyl-tRNA(Pro) + 19 L-Seryl-tRNA(Ser) + 12 L-Threonyl-tRNA(Thr) + 2 L-Tryptophanyl-tRNA(Trp) + 21 L-Valyl-tRNA(Val) + 19 L-Aspartyl-tRNA(Asp) + 16 L-Glutamyl-tRNA(Glu) => 946 H+ + 946 Phosphate + 473 ADP + 473 GDP + 13 tRNA(Tyr) + 10 tRNA(Ala) + 5 tRNA(Arg) + 12 tRNA(Asn) + 2 tRNA(Cys) + 7 tRNA(Gln) + 9 tRNA(Gly) + 4 tRNA(His) + 19 tRNA(Ile) + 22 tRNA(Leu) + 22 tRNA(Lys) + 2 tRNA(Met) + 12 tRNA(Phe) + 8 tRNA(Pro) + 19 tRNA(Ser) + 12 tRNA(Thr) + 2 tRNA(Trp) + 21 tRNA(Val) + 19 tRNA(Asp) + 16 tRNA (Glu) + PAS_chr2-2_0446_peptide  (cytoplasm)

15741. r_PAS_chr2-2_0462_peptide_translation
   1898 H2O + 949 ATP + 949 GTP + 17 L-Tyrosyl-tRNA(Tyr) + 33 L-Alanyl-tRNA(Ala) + 26 L-Arginyl-tRNA(Arg) + 15 L-Asparaginyl-tRNA(Asn) + 12 L-Cysteinyl-tRNA(Cys) + 15 L-Glutaminyl-tRNA(Gln) + 53 Glycyl-tRNA(Gly) + 12 L-Histidyl-tRNA(His) + 29 L-Isoleucyl-tRNA(Ile) + 36 L-Leucyl-tRNA(Leu) + 35 L-Lysine-tRNA (Lys) + 11 L-Methionyl-tRNA (Met) + 18 L-Phenylalanyl-tRNA(Phe) + 23 L-Prolyl-tRNA(Pro) + 27 L-Seryl-tRNA(Ser) + 21 L-Threonyl-tRNA(Thr) + 6 L-Tryptophanyl-tRNA(Trp) + 30 L-Valyl-tRNA(Val) + 20 L-Aspartyl-tRNA(Asp) + 35 L-Glutamyl-tRNA(Glu) => 1898 H+ + 1898 Phosphate + 949 ADP + 949 GDP + 17 tRNA(Tyr) + 33 tRNA(Ala) + 26 tRNA(Arg) + 15 tRNA(Asn) + 12 tRNA(Cys) + 15 tRNA(Gln) + 53 tRNA(Gly) + 12 tRNA(His) + 29 tRNA(Ile) + 36 tRNA(Leu) + 35 tRNA(Lys) + 11 tRNA(Met) + 18 tRNA(Phe) + 23 tRNA(Pro) + 27 tRNA(Ser) + 21 tRNA(Thr) + 6 tRNA(Trp) + 30 tRNA(Val) + 20 tRNA(Asp) + 35 tRNA (Glu) + PAS_chr2-2_0462_peptide  (cytoplasm)

15742. r_PAS_chr2-2_0480_peptide_translation
   1282 H2O + 641 ATP + 641 GTP + 10 L-Tyrosyl-tRNA(Tyr) + 34 L-Alanyl-tRNA(Ala) + 12 L-Arginyl-tRNA(Arg) + 9 L-Asparaginyl-tRNA(Asn) + 4 L-Cysteinyl-tRNA(Cys) + 8 L-Glutaminyl-tRNA(Gln) + 28 Glycyl-tRNA(Gly) + 4 L-Histidyl-tRNA(His) + 21 L-Isoleucyl-tRNA(Ile) + 28 L-Leucyl-tRNA(Leu) + 21 L-Lysine-tRNA (Lys) + 8 L-Methionyl-tRNA (Met) + 11 L-Phenylalanyl-tRNA(Phe) + 13 L-Prolyl-tRNA(Pro) + 20 L-Seryl-tRNA(Ser) + 26 L-Threonyl-tRNA(Thr) + 2 L-Tryptophanyl-tRNA(Trp) + 20 L-Valyl-tRNA(Val) + 16 L-Aspartyl-tRNA(Asp) + 25 L-Glutamyl-tRNA(Glu) => 1282 H+ + 1282 Phosphate + 641 ADP + 641 GDP + 10 tRNA(Tyr) + 34 tRNA(Ala) + 12 tRNA(Arg) + 9 tRNA(Asn) + 4 tRNA(Cys) + 8 tRNA(Gln) + 28 tRNA(Gly) + 4 tRNA(His) + 21 tRNA(Ile) + 28 tRNA(Leu) + 21 tRNA(Lys) + 8 tRNA(Met) + 11 tRNA(Phe) + 13 tRNA(Pro) + 20 tRNA(Ser) + 26 tRNA(Thr) + 2 tRNA(Trp) + 20 tRNA(Val) + 16 tRNA(Asp) + 25 tRNA (Glu) + PAS_chr2-2_0480_peptide  (cytoplasm)

15743. r_PAS_chr2-2_0481_peptide_translation
   1434 H2O + 717 ATP + 717 GTP + 19 L-Tyrosyl-tRNA(Tyr) + 28 L-Alanyl-tRNA(Ala) + 11 L-Arginyl-tRNA(Arg) + 19 L-Asparaginyl-tRNA(Asn) + L-Cysteinyl-tRNA(Cys) + 12 L-Glutaminyl-tRNA(Gln) + 34 Glycyl-tRNA(Gly) + 4 L-Histidyl-tRNA(His) + 19 L-Isoleucyl-tRNA(Ile) + 34 L-Leucyl-tRNA(Leu) + 13 L-Lysine-tRNA (Lys) + 9 L-Methionyl-tRNA (Met) + 12 L-Phenylalanyl-tRNA(Phe) + 14 L-Prolyl-tRNA(Pro) + 37 L-Seryl-tRNA(Ser) + 26 L-Threonyl-tRNA(Thr) + 29 L-Valyl-tRNA(Val) + 16 L-Aspartyl-tRNA(Asp) + 21 L-Glutamyl-tRNA(Glu) => 1434 H+ + 1434 Phosphate + 717 ADP + 717 GDP + 19 tRNA(Tyr) + 28 tRNA(Ala) + 11 tRNA(Arg) + 19 tRNA(Asn) + tRNA(Cys) + 12 tRNA(Gln) + 34 tRNA(Gly) + 4 tRNA(His) + 19 tRNA(Ile) + 34 tRNA(Leu) + 13 tRNA(Lys) + 9 tRNA(Met) + 12 tRNA(Phe) + 14 tRNA(Pro) + 37 tRNA(Ser) + 26 tRNA(Thr) + 29 tRNA(Val) + 16 tRNA(Asp) + 21 tRNA (Glu) + PAS_chr2-2_0481_peptide  (cytoplasm)

15744. r_PAS_chr2-2_0492_peptide_translation
   1574 H2O + 787 ATP + 787 GTP + 11 L-Tyrosyl-tRNA(Tyr) + 27 L-Alanyl-tRNA(Ala) + 16 L-Arginyl-tRNA(Arg) + 16 L-Asparaginyl-tRNA(Asn) + 5 L-Cysteinyl-tRNA(Cys) + 16 L-Glutaminyl-tRNA(Gln) + 32 Glycyl-tRNA(Gly) + 14 L-Histidyl-tRNA(His) + 26 L-Isoleucyl-tRNA(Ile) + 35 L-Leucyl-tRNA(Leu) + 29 L-Lysine-tRNA (Lys) + 7 L-Methionyl-tRNA (Met) + 19 L-Phenylalanyl-tRNA(Phe) + 20 L-Prolyl-tRNA(Pro) + 31 L-Seryl-tRNA(Ser) + 23 L-Threonyl-tRNA(Thr) + 2 L-Tryptophanyl-tRNA(Trp) + 19 L-Valyl-tRNA(Val) + 15 L-Aspartyl-tRNA(Asp) + 30 L-Glutamyl-tRNA(Glu) => 1574 H+ + 1574 Phosphate + 787 ADP + 787 GDP + 11 tRNA(Tyr) + 27 tRNA(Ala) + 16 tRNA(Arg) + 16 tRNA(Asn) + 5 tRNA(Cys) + 16 tRNA(Gln) + 32 tRNA(Gly) + 14 tRNA(His) + 26 tRNA(Ile) + 35 tRNA(Leu) + 29 tRNA(Lys) + 7 tRNA(Met) + 19 tRNA(Phe) + 20 tRNA(Pro) + 31 tRNA(Ser) + 23 tRNA(Thr) + 2 tRNA(Trp) + 19 tRNA(Val) + 15 tRNA(Asp) + 30 tRNA (Glu) + PAS_chr2-2_0492_peptide  (cytoplasm)

15745. r_PAS_chr2-2_0494_peptide_translation
   4086 H2O + 2043 ATP + 2043 GTP + 40 L-Tyrosyl-tRNA(Tyr) + 49 L-Alanyl-tRNA(Ala) + 76 L-Arginyl-tRNA(Arg) + 62 L-Asparaginyl-tRNA(Asn) + 10 L-Cysteinyl-tRNA(Cys) + 36 L-Glutaminyl-tRNA(Gln) + 41 Glycyl-tRNA(Gly) + 25 L-Histidyl-tRNA(His) + 68 L-Isoleucyl-tRNA(Ile) + 77 L-Leucyl-tRNA(Leu) + 90 L-Lysine-tRNA (Lys) + 17 L-Methionyl-tRNA (Met) + 32 L-Phenylalanyl-tRNA(Phe) + 56 L-Prolyl-tRNA(Pro) + 90 L-Seryl-tRNA(Ser) + 50 L-Threonyl-tRNA(Thr) + 7 L-Tryptophanyl-tRNA(Trp) + 47 L-Valyl-tRNA(Val) + 63 L-Aspartyl-tRNA(Asp) + 85 L-Glutamyl-tRNA(Glu) => 4086 H+ + 4086 Phosphate + 2043 ADP + 2043 GDP + 40 tRNA(Tyr) + 49 tRNA(Ala) + 76 tRNA(Arg) + 62 tRNA(Asn) + 10 tRNA(Cys) + 36 tRNA(Gln) + 41 tRNA(Gly) + 25 tRNA(His) + 68 tRNA(Ile) + 77 tRNA(Leu) + 90 tRNA(Lys) + 17 tRNA(Met) + 32 tRNA(Phe) + 56 tRNA(Pro) + 90 tRNA(Ser) + 50 tRNA(Thr) + 7 tRNA(Trp) + 47 tRNA(Val) + 63 tRNA(Asp) + 85 tRNA (Glu) + PAS_chr2-2_0494_peptide  (cytoplasm)

15746. r_PAS_chr2-2_0496_peptide_translation
   2350 H2O + 1175 ATP + 1175 GTP + 22 L-Tyrosyl-tRNA(Tyr) + 50 L-Alanyl-tRNA(Ala) + 21 L-Arginyl-tRNA(Arg) + 33 L-Asparaginyl-tRNA(Asn) + 2 L-Cysteinyl-tRNA(Cys) + 23 L-Glutaminyl-tRNA(Gln) + 37 Glycyl-tRNA(Gly) + 10 L-Histidyl-tRNA(His) + 37 L-Isoleucyl-tRNA(Ile) + 46 L-Leucyl-tRNA(Leu) + 37 L-Lysine-tRNA (Lys) + 9 L-Methionyl-tRNA (Met) + 36 L-Phenylalanyl-tRNA(Phe) + 31 L-Prolyl-tRNA(Pro) + 54 L-Seryl-tRNA(Ser) + 29 L-Threonyl-tRNA(Thr) + 6 L-Tryptophanyl-tRNA(Trp) + 43 L-Valyl-tRNA(Val) + 26 L-Aspartyl-tRNA(Asp) + 35 L-Glutamyl-tRNA(Glu) => 2350 H+ + 2350 Phosphate + 1175 ADP + 1175 GDP + 22 tRNA(Tyr) + 50 tRNA(Ala) + 21 tRNA(Arg) + 33 tRNA(Asn) + 2 tRNA(Cys) + 23 tRNA(Gln) + 37 tRNA(Gly) + 10 tRNA(His) + 37 tRNA(Ile) + 46 tRNA(Leu) + 37 tRNA(Lys) + 9 tRNA(Met) + 36 tRNA(Phe) + 31 tRNA(Pro) + 54 tRNA(Ser) + 29 tRNA(Thr) + 6 tRNA(Trp) + 43 tRNA(Val) + 26 tRNA(Asp) + 35 tRNA (Glu) + PAS_chr2-2_0496_peptide  (cytoplasm)

15747. r_PAS_chr3_0006_peptide_translation
   1422 H2O + 711 ATP + 711 GTP + 13 L-Tyrosyl-tRNA(Tyr) + 28 L-Alanyl-tRNA(Ala) + 22 L-Arginyl-tRNA(Arg) + 14 L-Asparaginyl-tRNA(Asn) + 10 L-Cysteinyl-tRNA(Cys) + 5 L-Glutaminyl-tRNA(Gln) + 37 Glycyl-tRNA(Gly) + 7 L-Histidyl-tRNA(His) + 20 L-Isoleucyl-tRNA(Ile) + 38 L-Leucyl-tRNA(Leu) + 20 L-Lysine-tRNA (Lys) + 6 L-Methionyl-tRNA (Met) + 6 L-Phenylalanyl-tRNA(Phe) + 15 L-Prolyl-tRNA(Pro) + 25 L-Seryl-tRNA(Ser) + 17 L-Threonyl-tRNA(Thr) + 3 L-Tryptophanyl-tRNA(Trp) + 29 L-Valyl-tRNA(Val) + 25 L-Aspartyl-tRNA(Asp) + 15 L-Glutamyl-tRNA(Glu) => 1422 H+ + 1422 Phosphate + 711 ADP + 711 GDP + 13 tRNA(Tyr) + 28 tRNA(Ala) + 22 tRNA(Arg) + 14 tRNA(Asn) + 10 tRNA(Cys) + 5 tRNA(Gln) + 37 tRNA(Gly) + 7 tRNA(His) + 20 tRNA(Ile) + 38 tRNA(Leu) + 20 tRNA(Lys) + 6 tRNA(Met) + 6 tRNA(Phe) + 15 tRNA(Pro) + 25 tRNA(Ser) + 17 tRNA(Thr) + 3 tRNA(Trp) + 29 tRNA(Val) + 25 tRNA(Asp) + 15 tRNA (Glu) + PAS_chr3_0006_peptide  (cytoplasm)

15748. r_PAS_chr3_0014_peptide_translation
   1418 H2O + 709 ATP + 709 GTP + 10 L-Tyrosyl-tRNA(Tyr) + 25 L-Alanyl-tRNA(Ala) + 13 L-Arginyl-tRNA(Arg) + 18 L-Asparaginyl-tRNA(Asn) + 2 L-Cysteinyl-tRNA(Cys) + 9 L-Glutaminyl-tRNA(Gln) + 22 Glycyl-tRNA(Gly) + 6 L-Histidyl-tRNA(His) + 20 L-Isoleucyl-tRNA(Ile) + 46 L-Leucyl-tRNA(Leu) + 21 L-Lysine-tRNA (Lys) + 4 L-Methionyl-tRNA (Met) + 13 L-Phenylalanyl-tRNA(Phe) + 16 L-Prolyl-tRNA(Pro) + 26 L-Seryl-tRNA(Ser) + 24 L-Threonyl-tRNA(Thr) + 5 L-Tryptophanyl-tRNA(Trp) + 29 L-Valyl-tRNA(Val) + 24 L-Aspartyl-tRNA(Asp) + 21 L-Glutamyl-tRNA(Glu) => 1418 H+ + 1418 Phosphate + 709 ADP + 709 GDP + 10 tRNA(Tyr) + 25 tRNA(Ala) + 13 tRNA(Arg) + 18 tRNA(Asn) + 2 tRNA(Cys) + 9 tRNA(Gln) + 22 tRNA(Gly) + 6 tRNA(His) + 20 tRNA(Ile) + 46 tRNA(Leu) + 21 tRNA(Lys) + 4 tRNA(Met) + 13 tRNA(Phe) + 16 tRNA(Pro) + 26 tRNA(Ser) + 24 tRNA(Thr) + 5 tRNA(Trp) + 29 tRNA(Val) + 24 tRNA(Asp) + 21 tRNA (Glu) + PAS_chr3_0014_peptide  (cytoplasm)

15749. r_PAS_chr3_0018_peptide_translation
   2282 H2O + 1141 ATP + 1141 GTP + 29 L-Tyrosyl-tRNA(Tyr) + 51 L-Alanyl-tRNA(Ala) + 22 L-Arginyl-tRNA(Arg) + 25 L-Asparaginyl-tRNA(Asn) + 6 L-Cysteinyl-tRNA(Cys) + 15 L-Glutaminyl-tRNA(Gln) + 44 Glycyl-tRNA(Gly) + 6 L-Histidyl-tRNA(His) + 54 L-Isoleucyl-tRNA(Ile) + 55 L-Leucyl-tRNA(Leu) + 23 L-Lysine-tRNA (Lys) + 10 L-Methionyl-tRNA (Met) + 37 L-Phenylalanyl-tRNA(Phe) + 26 L-Prolyl-tRNA(Pro) + 39 L-Seryl-tRNA(Ser) + 30 L-Threonyl-tRNA(Thr) + 12 L-Tryptophanyl-tRNA(Trp) + 47 L-Valyl-tRNA(Val) + 11 L-Aspartyl-tRNA(Asp) + 28 L-Glutamyl-tRNA(Glu) => 2282 H+ + 2282 Phosphate + 1141 ADP + 1141 GDP + 29 tRNA(Tyr) + 51 tRNA(Ala) + 22 tRNA(Arg) + 25 tRNA(Asn) + 6 tRNA(Cys) + 15 tRNA(Gln) + 44 tRNA(Gly) + 6 tRNA(His) + 54 tRNA(Ile) + 55 tRNA(Leu) + 23 tRNA(Lys) + 10 tRNA(Met) + 37 tRNA(Phe) + 26 tRNA(Pro) + 39 tRNA(Ser) + 30 tRNA(Thr) + 12 tRNA(Trp) + 47 tRNA(Val) + 11 tRNA(Asp) + 28 tRNA (Glu) + PAS_chr3_0018_peptide  (cytoplasm)

15750. r_PAS_chr3_0022_peptide_translation
   2410 H2O + 1205 ATP + 1205 GTP + 30 L-Tyrosyl-tRNA(Tyr) + 47 L-Alanyl-tRNA(Ala) + 24 L-Arginyl-tRNA(Arg) + 25 L-Asparaginyl-tRNA(Asn) + 9 L-Cysteinyl-tRNA(Cys) + 11 L-Glutaminyl-tRNA(Gln) + 49 Glycyl-tRNA(Gly) + 5 L-Histidyl-tRNA(His) + 44 L-Isoleucyl-tRNA(Ile) + 53 L-Leucyl-tRNA(Leu) + 20 L-Lysine-tRNA (Lys) + 7 L-Methionyl-tRNA (Met) + 47 L-Phenylalanyl-tRNA(Phe) + 25 L-Prolyl-tRNA(Pro) + 63 L-Seryl-tRNA(Ser) + 33 L-Threonyl-tRNA(Thr) + 21 L-Tryptophanyl-tRNA(Trp) + 50 L-Valyl-tRNA(Val) + 17 L-Aspartyl-tRNA(Asp) + 22 L-Glutamyl-tRNA(Glu) => 2410 H+ + 2410 Phosphate + 1205 ADP + 1205 GDP + 30 tRNA(Tyr) + 47 tRNA(Ala) + 24 tRNA(Arg) + 25 tRNA(Asn) + 9 tRNA(Cys) + 11 tRNA(Gln) + 49 tRNA(Gly) + 5 tRNA(His) + 44 tRNA(Ile) + 53 tRNA(Leu) + 20 tRNA(Lys) + 7 tRNA(Met) + 47 tRNA(Phe) + 25 tRNA(Pro) + 63 tRNA(Ser) + 33 tRNA(Thr) + 21 tRNA(Trp) + 50 tRNA(Val) + 17 tRNA(Asp) + 22 tRNA (Glu) + PAS_chr3_0022_peptide  (cytoplasm)

15751. r_PAS_chr3_0024_peptide_translation
   2738 H2O + 1369 ATP + 1369 GTP + 34 L-Tyrosyl-tRNA(Tyr) + 51 L-Alanyl-tRNA(Ala) + 19 L-Arginyl-tRNA(Arg) + 20 L-Asparaginyl-tRNA(Asn) + 12 L-Cysteinyl-tRNA(Cys) + 13 L-Glutaminyl-tRNA(Gln) + 60 Glycyl-tRNA(Gly) + 10 L-Histidyl-tRNA(His) + 56 L-Isoleucyl-tRNA(Ile) + 73 L-Leucyl-tRNA(Leu) + 27 L-Lysine-tRNA (Lys) + 22 L-Methionyl-tRNA (Met) + 42 L-Phenylalanyl-tRNA(Phe) + 21 L-Prolyl-tRNA(Pro) + 58 L-Seryl-tRNA(Ser) + 46 L-Threonyl-tRNA(Thr) + 15 L-Tryptophanyl-tRNA(Trp) + 55 L-Valyl-tRNA(Val) + 19 L-Aspartyl-tRNA(Asp) + 31 L-Glutamyl-tRNA(Glu) => 2738 H+ + 2738 Phosphate + 1369 ADP + 1369 GDP + 34 tRNA(Tyr) + 51 tRNA(Ala) + 19 tRNA(Arg) + 20 tRNA(Asn) + 12 tRNA(Cys) + 13 tRNA(Gln) + 60 tRNA(Gly) + 10 tRNA(His) + 56 tRNA(Ile) + 73 tRNA(Leu) + 27 tRNA(Lys) + 22 tRNA(Met) + 42 tRNA(Phe) + 21 tRNA(Pro) + 58 tRNA(Ser) + 46 tRNA(Thr) + 15 tRNA(Trp) + 55 tRNA(Val) + 19 tRNA(Asp) + 31 tRNA (Glu) + PAS_chr3_0024_peptide  (cytoplasm)

15752. r_PAS_chr3_0036_peptide_translation
   1122 H2O + 561 ATP + 561 GTP + 9 L-Tyrosyl-tRNA(Tyr) + 27 L-Alanyl-tRNA(Ala) + 11 L-Arginyl-tRNA(Arg) + 7 L-Asparaginyl-tRNA(Asn) + 4 L-Cysteinyl-tRNA(Cys) + 10 L-Glutaminyl-tRNA(Gln) + 28 Glycyl-tRNA(Gly) + 3 L-Histidyl-tRNA(His) + 15 L-Isoleucyl-tRNA(Ile) + 31 L-Leucyl-tRNA(Leu) + 17 L-Lysine-tRNA (Lys) + 7 L-Methionyl-tRNA (Met) + 16 L-Phenylalanyl-tRNA(Phe) + 9 L-Prolyl-tRNA(Pro) + 24 L-Seryl-tRNA(Ser) + 19 L-Threonyl-tRNA(Thr) + 5 L-Tryptophanyl-tRNA(Trp) + 18 L-Valyl-tRNA(Val) + 4 L-Aspartyl-tRNA(Asp) + 16 L-Glutamyl-tRNA(Glu) => 1122 H+ + 1122 Phosphate + 561 ADP + 561 GDP + 9 tRNA(Tyr) + 27 tRNA(Ala) + 11 tRNA(Arg) + 7 tRNA(Asn) + 4 tRNA(Cys) + 10 tRNA(Gln) + 28 tRNA(Gly) + 3 tRNA(His) + 15 tRNA(Ile) + 31 tRNA(Leu) + 17 tRNA(Lys) + 7 tRNA(Met) + 16 tRNA(Phe) + 9 tRNA(Pro) + 24 tRNA(Ser) + 19 tRNA(Thr) + 5 tRNA(Trp) + 18 tRNA(Val) + 4 tRNA(Asp) + 16 tRNA (Glu) + PAS_chr3_0036_peptide  (cytoplasm)

15753. r_PAS_chr3_0037_peptide_translation
   1866 H2O + 933 ATP + 933 GTP + 17 L-Tyrosyl-tRNA(Tyr) + 34 L-Alanyl-tRNA(Ala) + 28 L-Arginyl-tRNA(Arg) + 20 L-Asparaginyl-tRNA(Asn) + 7 L-Cysteinyl-tRNA(Cys) + 14 L-Glutaminyl-tRNA(Gln) + 37 Glycyl-tRNA(Gly) + 11 L-Histidyl-tRNA(His) + 31 L-Isoleucyl-tRNA(Ile) + 41 L-Leucyl-tRNA(Leu) + 26 L-Lysine-tRNA (Lys) + 13 L-Methionyl-tRNA (Met) + 14 L-Phenylalanyl-tRNA(Phe) + 19 L-Prolyl-tRNA(Pro) + 44 L-Seryl-tRNA(Ser) + 26 L-Threonyl-tRNA(Thr) + 3 L-Tryptophanyl-tRNA(Trp) + 28 L-Valyl-tRNA(Val) + 24 L-Aspartyl-tRNA(Asp) + 29 L-Glutamyl-tRNA(Glu) => 1866 H+ + 1866 Phosphate + 933 ADP + 933 GDP + 17 tRNA(Tyr) + 34 tRNA(Ala) + 28 tRNA(Arg) + 20 tRNA(Asn) + 7 tRNA(Cys) + 14 tRNA(Gln) + 37 tRNA(Gly) + 11 tRNA(His) + 31 tRNA(Ile) + 41 tRNA(Leu) + 26 tRNA(Lys) + 13 tRNA(Met) + 14 tRNA(Phe) + 19 tRNA(Pro) + 44 tRNA(Ser) + 26 tRNA(Thr) + 3 tRNA(Trp) + 28 tRNA(Val) + 24 tRNA(Asp) + 29 tRNA (Glu) + PAS_chr3_0037_peptide  (cytoplasm)

15754. r_PAS_chr3_0039_peptide_translation
   1506 H2O + 753 ATP + 753 GTP + 4 L-Tyrosyl-tRNA(Tyr) + 34 L-Alanyl-tRNA(Ala) + 12 L-Arginyl-tRNA(Arg) + 16 L-Asparaginyl-tRNA(Asn) + 2 L-Cysteinyl-tRNA(Cys) + 8 L-Glutaminyl-tRNA(Gln) + 32 Glycyl-tRNA(Gly) + 3 L-Histidyl-tRNA(His) + 23 L-Isoleucyl-tRNA(Ile) + 47 L-Leucyl-tRNA(Leu) + 23 L-Lysine-tRNA (Lys) + 9 L-Methionyl-tRNA (Met) + 9 L-Phenylalanyl-tRNA(Phe) + 23 L-Prolyl-tRNA(Pro) + 32 L-Seryl-tRNA(Ser) + 20 L-Threonyl-tRNA(Thr) + 4 L-Tryptophanyl-tRNA(Trp) + 27 L-Valyl-tRNA(Val) + 24 L-Aspartyl-tRNA(Asp) + 24 L-Glutamyl-tRNA(Glu) => 1506 H+ + 1506 Phosphate + 753 ADP + 753 GDP + 4 tRNA(Tyr) + 34 tRNA(Ala) + 12 tRNA(Arg) + 16 tRNA(Asn) + 2 tRNA(Cys) + 8 tRNA(Gln) + 32 tRNA(Gly) + 3 tRNA(His) + 23 tRNA(Ile) + 47 tRNA(Leu) + 23 tRNA(Lys) + 9 tRNA(Met) + 9 tRNA(Phe) + 23 tRNA(Pro) + 32 tRNA(Ser) + 20 tRNA(Thr) + 4 tRNA(Trp) + 27 tRNA(Val) + 24 tRNA(Asp) + 24 tRNA (Glu) + PAS_chr3_0039_peptide  (cytoplasm)

15755. r_PAS_chr3_0040_peptide_translation
   1182 H2O + 591 ATP + 591 GTP + 10 L-Tyrosyl-tRNA(Tyr) + 19 L-Alanyl-tRNA(Ala) + 11 L-Arginyl-tRNA(Arg) + 10 L-Asparaginyl-tRNA(Asn) + 2 L-Cysteinyl-tRNA(Cys) + 11 L-Glutaminyl-tRNA(Gln) + 28 Glycyl-tRNA(Gly) + L-Histidyl-tRNA(His) + 15 L-Isoleucyl-tRNA(Ile) + 31 L-Leucyl-tRNA(Leu) + 21 L-Lysine-tRNA (Lys) + 7 L-Methionyl-tRNA (Met) + 16 L-Phenylalanyl-tRNA(Phe) + 14 L-Prolyl-tRNA(Pro) + 20 L-Seryl-tRNA(Ser) + 21 L-Threonyl-tRNA(Thr) + 5 L-Tryptophanyl-tRNA(Trp) + 32 L-Valyl-tRNA(Val) + 9 L-Aspartyl-tRNA(Asp) + 12 L-Glutamyl-tRNA(Glu) => 1182 H+ + 1182 Phosphate + 591 ADP + 591 GDP + 10 tRNA(Tyr) + 19 tRNA(Ala) + 11 tRNA(Arg) + 10 tRNA(Asn) + 2 tRNA(Cys) + 11 tRNA(Gln) + 28 tRNA(Gly) + tRNA(His) + 15 tRNA(Ile) + 31 tRNA(Leu) + 21 tRNA(Lys) + 7 tRNA(Met) + 16 tRNA(Phe) + 14 tRNA(Pro) + 20 tRNA(Ser) + 21 tRNA(Thr) + 5 tRNA(Trp) + 32 tRNA(Val) + 9 tRNA(Asp) + 12 tRNA (Glu) + PAS_chr3_0040_peptide  (cytoplasm)

15756. r_PAS_chr3_0052_peptide_translation
   1286 H2O + 643 ATP + 643 GTP + 15 L-Tyrosyl-tRNA(Tyr) + 10 L-Alanyl-tRNA(Ala) + 7 L-Arginyl-tRNA(Arg) + 30 L-Asparaginyl-tRNA(Asn) + 4 L-Cysteinyl-tRNA(Cys) + 10 L-Glutaminyl-tRNA(Gln) + 18 Glycyl-tRNA(Gly) + 8 L-Histidyl-tRNA(His) + 23 L-Isoleucyl-tRNA(Ile) + 36 L-Leucyl-tRNA(Leu) + 18 L-Lysine-tRNA (Lys) + 7 L-Methionyl-tRNA (Met) + 20 L-Phenylalanyl-tRNA(Phe) + 15 L-Prolyl-tRNA(Pro) + 15 L-Seryl-tRNA(Ser) + 22 L-Threonyl-tRNA(Thr) + L-Tryptophanyl-tRNA(Trp) + 24 L-Valyl-tRNA(Val) + 25 L-Aspartyl-tRNA(Asp) + 13 L-Glutamyl-tRNA(Glu) => 1286 H+ + 1286 Phosphate + 643 ADP + 643 GDP + 15 tRNA(Tyr) + 10 tRNA(Ala) + 7 tRNA(Arg) + 30 tRNA(Asn) + 4 tRNA(Cys) + 10 tRNA(Gln) + 18 tRNA(Gly) + 8 tRNA(His) + 23 tRNA(Ile) + 36 tRNA(Leu) + 18 tRNA(Lys) + 7 tRNA(Met) + 20 tRNA(Phe) + 15 tRNA(Pro) + 15 tRNA(Ser) + 22 tRNA(Thr) + tRNA(Trp) + 24 tRNA(Val) + 25 tRNA(Asp) + 13 tRNA (Glu) + PAS_chr3_0052_peptide  (cytoplasm)

15757. r_PAS_chr3_0053_peptide_translation
   1262 H2O + 631 ATP + 631 GTP + 17 L-Tyrosyl-tRNA(Tyr) + 28 L-Alanyl-tRNA(Ala) + 11 L-Arginyl-tRNA(Arg) + 7 L-Asparaginyl-tRNA(Asn) + 4 L-Cysteinyl-tRNA(Cys) + 9 L-Glutaminyl-tRNA(Gln) + 13 Glycyl-tRNA(Gly) + 19 L-Histidyl-tRNA(His) + 17 L-Isoleucyl-tRNA(Ile) + 32 L-Leucyl-tRNA(Leu) + 20 L-Lysine-tRNA (Lys) + 7 L-Methionyl-tRNA (Met) + 29 L-Phenylalanyl-tRNA(Phe) + 16 L-Prolyl-tRNA(Pro) + 14 L-Seryl-tRNA(Ser) + 19 L-Threonyl-tRNA(Thr) + 14 L-Tryptophanyl-tRNA(Trp) + 12 L-Valyl-tRNA(Val) + 11 L-Aspartyl-tRNA(Asp) + 16 L-Glutamyl-tRNA(Glu) => 1262 H+ + 1262 Phosphate + 631 ADP + 631 GDP + 17 tRNA(Tyr) + 28 tRNA(Ala) + 11 tRNA(Arg) + 7 tRNA(Asn) + 4 tRNA(Cys) + 9 tRNA(Gln) + 13 tRNA(Gly) + 19 tRNA(His) + 17 tRNA(Ile) + 32 tRNA(Leu) + 20 tRNA(Lys) + 7 tRNA(Met) + 29 tRNA(Phe) + 16 tRNA(Pro) + 14 tRNA(Ser) + 19 tRNA(Thr) + 14 tRNA(Trp) + 12 tRNA(Val) + 11 tRNA(Asp) + 16 tRNA (Glu) + PAS_chr3_0053_peptide  (cytoplasm)

15758. r_PAS_chr3_0058_peptide_translation
   1738 H2O + 869 ATP + 869 GTP + 13 L-Tyrosyl-tRNA(Tyr) + 26 L-Alanyl-tRNA(Ala) + 18 L-Arginyl-tRNA(Arg) + 18 L-Asparaginyl-tRNA(Asn) + 3 L-Cysteinyl-tRNA(Cys) + 17 L-Glutaminyl-tRNA(Gln) + 33 Glycyl-tRNA(Gly) + 10 L-Histidyl-tRNA(His) + 31 L-Isoleucyl-tRNA(Ile) + 39 L-Leucyl-tRNA(Leu) + 38 L-Lysine-tRNA (Lys) + 6 L-Methionyl-tRNA (Met) + 18 L-Phenylalanyl-tRNA(Phe) + 19 L-Prolyl-tRNA(Pro) + 27 L-Seryl-tRNA(Ser) + 22 L-Threonyl-tRNA(Thr) + 6 L-Tryptophanyl-tRNA(Trp) + 36 L-Valyl-tRNA(Val) + 26 L-Aspartyl-tRNA(Asp) + 28 L-Glutamyl-tRNA(Glu) => 1738 H+ + 1738 Phosphate + 869 ADP + 869 GDP + 13 tRNA(Tyr) + 26 tRNA(Ala) + 18 tRNA(Arg) + 18 tRNA(Asn) + 3 tRNA(Cys) + 17 tRNA(Gln) + 33 tRNA(Gly) + 10 tRNA(His) + 31 tRNA(Ile) + 39 tRNA(Leu) + 38 tRNA(Lys) + 6 tRNA(Met) + 18 tRNA(Phe) + 19 tRNA(Pro) + 27 tRNA(Ser) + 22 tRNA(Thr) + 6 tRNA(Trp) + 36 tRNA(Val) + 26 tRNA(Asp) + 28 tRNA (Glu) + PAS_chr3_0058_peptide  (cytoplasm)

15759. r_PAS_chr3_0059_peptide_translation
   410 H2O + 205 ATP + 205 GTP + 7 L-Tyrosyl-tRNA(Tyr) + 9 L-Alanyl-tRNA(Ala) + 3 L-Arginyl-tRNA(Arg) + 4 L-Asparaginyl-tRNA(Asn) + 3 L-Glutaminyl-tRNA(Gln) + 8 Glycyl-tRNA(Gly) + 6 L-Histidyl-tRNA(His) + 6 L-Isoleucyl-tRNA(Ile) + 11 L-Leucyl-tRNA(Leu) + 12 L-Lysine-tRNA (Lys) + 2 L-Methionyl-tRNA (Met) + 5 L-Phenylalanyl-tRNA(Phe) + 7 L-Prolyl-tRNA(Pro) + 9 L-Seryl-tRNA(Ser) + L-Threonyl-tRNA(Thr) + 4 L-Valyl-tRNA(Val) + L-Aspartyl-tRNA(Asp) + 4 L-Glutamyl-tRNA(Glu) => 410 H+ + 410 Phosphate + 205 ADP + 205 GDP + 7 tRNA(Tyr) + 9 tRNA(Ala) + 3 tRNA(Arg) + 4 tRNA(Asn) + 3 tRNA(Gln) + 8 tRNA(Gly) + 6 tRNA(His) + 6 tRNA(Ile) + 11 tRNA(Leu) + 12 tRNA(Lys) + 2 tRNA(Met) + 5 tRNA(Phe) + 7 tRNA(Pro) + 9 tRNA(Ser) + tRNA(Thr) + 4 tRNA(Val) + tRNA(Asp) + 4 tRNA (Glu) + PAS_chr3_0059_peptide  (cytoplasm)

15760. r_PAS_chr3_0062_peptide_translation
   1286 H2O + 643 ATP + 643 GTP + 5 L-Tyrosyl-tRNA(Tyr) + 34 L-Alanyl-tRNA(Ala) + 19 L-Arginyl-tRNA(Arg) + 19 L-Asparaginyl-tRNA(Asn) + 6 L-Cysteinyl-tRNA(Cys) + 5 L-Glutaminyl-tRNA(Gln) + 16 Glycyl-tRNA(Gly) + 6 L-Histidyl-tRNA(His) + 34 L-Isoleucyl-tRNA(Ile) + 29 L-Leucyl-tRNA(Leu) + 18 L-Lysine-tRNA (Lys) + 9 L-Methionyl-tRNA (Met) + 8 L-Phenylalanyl-tRNA(Phe) + 10 L-Prolyl-tRNA(Pro) + 20 L-Seryl-tRNA(Ser) + 19 L-Threonyl-tRNA(Thr) + 24 L-Valyl-tRNA(Val) + 25 L-Aspartyl-tRNA(Asp) + 15 L-Glutamyl-tRNA(Glu) => 1286 H+ + 1286 Phosphate + 643 ADP + 643 GDP + 5 tRNA(Tyr) + 34 tRNA(Ala) + 19 tRNA(Arg) + 19 tRNA(Asn) + 6 tRNA(Cys) + 5 tRNA(Gln) + 16 tRNA(Gly) + 6 tRNA(His) + 34 tRNA(Ile) + 29 tRNA(Leu) + 18 tRNA(Lys) + 9 tRNA(Met) + 8 tRNA(Phe) + 10 tRNA(Pro) + 20 tRNA(Ser) + 19 tRNA(Thr) + 24 tRNA(Val) + 25 tRNA(Asp) + 15 tRNA (Glu) + PAS_chr3_0062_peptide  (cytoplasm)

15761. r_PAS_chr3_0069_peptide_translation
   2522 H2O + 1261 ATP + 1261 GTP + 30 L-Tyrosyl-tRNA(Tyr) + 41 L-Alanyl-tRNA(Ala) + 27 L-Arginyl-tRNA(Arg) + 42 L-Asparaginyl-tRNA(Asn) + 4 L-Cysteinyl-tRNA(Cys) + 32 L-Glutaminyl-tRNA(Gln) + 32 Glycyl-tRNA(Gly) + 15 L-Histidyl-tRNA(His) + 22 L-Isoleucyl-tRNA(Ile) + 60 L-Leucyl-tRNA(Leu) + 42 L-Lysine-tRNA (Lys) + 11 L-Methionyl-tRNA (Met) + 30 L-Phenylalanyl-tRNA(Phe) + 30 L-Prolyl-tRNA(Pro) + 56 L-Seryl-tRNA(Ser) + 35 L-Threonyl-tRNA(Thr) + 13 L-Tryptophanyl-tRNA(Trp) + 39 L-Valyl-tRNA(Val) + 32 L-Aspartyl-tRNA(Asp) + 37 L-Glutamyl-tRNA(Glu) => 2522 H+ + 2522 Phosphate + 1261 ADP + 1261 GDP + 30 tRNA(Tyr) + 41 tRNA(Ala) + 27 tRNA(Arg) + 42 tRNA(Asn) + 4 tRNA(Cys) + 32 tRNA(Gln) + 32 tRNA(Gly) + 15 tRNA(His) + 22 tRNA(Ile) + 60 tRNA(Leu) + 42 tRNA(Lys) + 11 tRNA(Met) + 30 tRNA(Phe) + 30 tRNA(Pro) + 56 tRNA(Ser) + 35 tRNA(Thr) + 13 tRNA(Trp) + 39 tRNA(Val) + 32 tRNA(Asp) + 37 tRNA (Glu) + PAS_chr3_0069_peptide  (cytoplasm)

15762. r_PAS_chr3_0072_peptide_translation
   1202 H2O + 601 ATP + 601 GTP + 13 L-Tyrosyl-tRNA(Tyr) + 18 L-Alanyl-tRNA(Ala) + 13 L-Arginyl-tRNA(Arg) + 13 L-Asparaginyl-tRNA(Asn) + 4 L-Cysteinyl-tRNA(Cys) + 8 L-Glutaminyl-tRNA(Gln) + 14 Glycyl-tRNA(Gly) + 6 L-Histidyl-tRNA(His) + 14 L-Isoleucyl-tRNA(Ile) + 41 L-Leucyl-tRNA(Leu) + 16 L-Lysine-tRNA (Lys) + 5 L-Methionyl-tRNA (Met) + 17 L-Phenylalanyl-tRNA(Phe) + 10 L-Prolyl-tRNA(Pro) + 33 L-Seryl-tRNA(Ser) + 18 L-Threonyl-tRNA(Thr) + 5 L-Tryptophanyl-tRNA(Trp) + 27 L-Valyl-tRNA(Val) + 13 L-Aspartyl-tRNA(Asp) + 12 L-Glutamyl-tRNA(Glu) => 1202 H+ + 1202 Phosphate + 601 ADP + 601 GDP + 13 tRNA(Tyr) + 18 tRNA(Ala) + 13 tRNA(Arg) + 13 tRNA(Asn) + 4 tRNA(Cys) + 8 tRNA(Gln) + 14 tRNA(Gly) + 6 tRNA(His) + 14 tRNA(Ile) + 41 tRNA(Leu) + 16 tRNA(Lys) + 5 tRNA(Met) + 17 tRNA(Phe) + 10 tRNA(Pro) + 33 tRNA(Ser) + 18 tRNA(Thr) + 5 tRNA(Trp) + 27 tRNA(Val) + 13 tRNA(Asp) + 12 tRNA (Glu) + PAS_chr3_0072_peptide  (cytoplasm)

15763. r_PAS_chr3_0073_peptide_translation
   2962 H2O + 1481 ATP + 1481 GTP + 23 L-Tyrosyl-tRNA(Tyr) + 48 L-Alanyl-tRNA(Ala) + 51 L-Arginyl-tRNA(Arg) + 26 L-Asparaginyl-tRNA(Asn) + 7 L-Cysteinyl-tRNA(Cys) + 24 L-Glutaminyl-tRNA(Gln) + 41 Glycyl-tRNA(Gly) + 13 L-Histidyl-tRNA(His) + 51 L-Isoleucyl-tRNA(Ile) + 67 L-Leucyl-tRNA(Leu) + 53 L-Lysine-tRNA (Lys) + 13 L-Methionyl-tRNA (Met) + 39 L-Phenylalanyl-tRNA(Phe) + 30 L-Prolyl-tRNA(Pro) + 74 L-Seryl-tRNA(Ser) + 37 L-Threonyl-tRNA(Thr) + 5 L-Tryptophanyl-tRNA(Trp) + 44 L-Valyl-tRNA(Val) + 40 L-Aspartyl-tRNA(Asp) + 54 L-Glutamyl-tRNA(Glu) => 2962 H+ + 2962 Phosphate + 1481 ADP + 1481 GDP + 23 tRNA(Tyr) + 48 tRNA(Ala) + 51 tRNA(Arg) + 26 tRNA(Asn) + 7 tRNA(Cys) + 24 tRNA(Gln) + 41 tRNA(Gly) + 13 tRNA(His) + 51 tRNA(Ile) + 67 tRNA(Leu) + 53 tRNA(Lys) + 13 tRNA(Met) + 39 tRNA(Phe) + 30 tRNA(Pro) + 74 tRNA(Ser) + 37 tRNA(Thr) + 5 tRNA(Trp) + 44 tRNA(Val) + 40 tRNA(Asp) + 54 tRNA (Glu) + PAS_chr3_0073_peptide  (cytoplasm)

15764. r_PAS_chr3_0082_peptide_translation
   1750 H2O + 875 ATP + 875 GTP + 14 L-Tyrosyl-tRNA(Tyr) + 56 L-Alanyl-tRNA(Ala) + 12 L-Arginyl-tRNA(Arg) + 19 L-Asparaginyl-tRNA(Asn) + 11 L-Glutaminyl-tRNA(Gln) + 38 Glycyl-tRNA(Gly) + 7 L-Histidyl-tRNA(His) + 32 L-Isoleucyl-tRNA(Ile) + 37 L-Leucyl-tRNA(Leu) + 34 L-Lysine-tRNA (Lys) + 4 L-Methionyl-tRNA (Met) + 13 L-Phenylalanyl-tRNA(Phe) + 19 L-Prolyl-tRNA(Pro) + 29 L-Seryl-tRNA(Ser) + 21 L-Threonyl-tRNA(Thr) + 5 L-Tryptophanyl-tRNA(Trp) + 31 L-Valyl-tRNA(Val) + 29 L-Aspartyl-tRNA(Asp) + 26 L-Glutamyl-tRNA(Glu) => 1750 H+ + 1750 Phosphate + 875 ADP + 875 GDP + 14 tRNA(Tyr) + 56 tRNA(Ala) + 12 tRNA(Arg) + 19 tRNA(Asn) + 11 tRNA(Gln) + 38 tRNA(Gly) + 7 tRNA(His) + 32 tRNA(Ile) + 37 tRNA(Leu) + 34 tRNA(Lys) + 4 tRNA(Met) + 13 tRNA(Phe) + 19 tRNA(Pro) + 29 tRNA(Ser) + 21 tRNA(Thr) + 5 tRNA(Trp) + 31 tRNA(Val) + 29 tRNA(Asp) + 26 tRNA (Glu) + PAS_chr3_0082_peptide  (cytoplasm)

15765. r_PAS_chr3_0085_peptide_translation
   2258 H2O + 1129 ATP + 1129 GTP + 15 L-Tyrosyl-tRNA(Tyr) + 51 L-Alanyl-tRNA(Ala) + 22 L-Arginyl-tRNA(Arg) + 22 L-Asparaginyl-tRNA(Asn) + 5 L-Cysteinyl-tRNA(Cys) + 14 L-Glutaminyl-tRNA(Gln) + 42 Glycyl-tRNA(Gly) + 17 L-Histidyl-tRNA(His) + 43 L-Isoleucyl-tRNA(Ile) + 53 L-Leucyl-tRNA(Leu) + 38 L-Lysine-tRNA (Lys) + 18 L-Methionyl-tRNA (Met) + 18 L-Phenylalanyl-tRNA(Phe) + 25 L-Prolyl-tRNA(Pro) + 37 L-Seryl-tRNA(Ser) + 33 L-Threonyl-tRNA(Thr) + L-Tryptophanyl-tRNA(Trp) + 43 L-Valyl-tRNA(Val) + 25 L-Aspartyl-tRNA(Asp) + 42 L-Glutamyl-tRNA(Glu) => 2258 H+ + 2258 Phosphate + 1129 ADP + 1129 GDP + 15 tRNA(Tyr) + 51 tRNA(Ala) + 22 tRNA(Arg) + 22 tRNA(Asn) + 5 tRNA(Cys) + 14 tRNA(Gln) + 42 tRNA(Gly) + 17 tRNA(His) + 43 tRNA(Ile) + 53 tRNA(Leu) + 38 tRNA(Lys) + 18 tRNA(Met) + 18 tRNA(Phe) + 25 tRNA(Pro) + 37 tRNA(Ser) + 33 tRNA(Thr) + tRNA(Trp) + 43 tRNA(Val) + 25 tRNA(Asp) + 42 tRNA (Glu) + PAS_chr3_0085_peptide  (cytoplasm)

15766. r_PAS_chr3_0095_peptide_translation
   2430 H2O + 1215 ATP + 1215 GTP + 27 L-Tyrosyl-tRNA(Tyr) + 32 L-Alanyl-tRNA(Ala) + 18 L-Arginyl-tRNA(Arg) + 38 L-Asparaginyl-tRNA(Asn) + 6 L-Cysteinyl-tRNA(Cys) + 25 L-Glutaminyl-tRNA(Gln) + 41 Glycyl-tRNA(Gly) + 19 L-Histidyl-tRNA(His) + 48 L-Isoleucyl-tRNA(Ile) + 54 L-Leucyl-tRNA(Leu) + 29 L-Lysine-tRNA (Lys) + 18 L-Methionyl-tRNA (Met) + 28 L-Phenylalanyl-tRNA(Phe) + 25 L-Prolyl-tRNA(Pro) + 48 L-Seryl-tRNA(Ser) + 33 L-Threonyl-tRNA(Thr) + 5 L-Tryptophanyl-tRNA(Trp) + 45 L-Valyl-tRNA(Val) + 34 L-Aspartyl-tRNA(Asp) + 34 L-Glutamyl-tRNA(Glu) => 2430 H+ + 2430 Phosphate + 1215 ADP + 1215 GDP + 27 tRNA(Tyr) + 32 tRNA(Ala) + 18 tRNA(Arg) + 38 tRNA(Asn) + 6 tRNA(Cys) + 25 tRNA(Gln) + 41 tRNA(Gly) + 19 tRNA(His) + 48 tRNA(Ile) + 54 tRNA(Leu) + 29 tRNA(Lys) + 18 tRNA(Met) + 28 tRNA(Phe) + 25 tRNA(Pro) + 48 tRNA(Ser) + 33 tRNA(Thr) + 5 tRNA(Trp) + 45 tRNA(Val) + 34 tRNA(Asp) + 34 tRNA (Glu) + PAS_chr3_0095_peptide  (cytoplasm)

15767. r_PAS_chr3_0099_peptide_translation
   1550 H2O + 775 ATP + 775 GTP + 13 L-Tyrosyl-tRNA(Tyr) + 31 L-Alanyl-tRNA(Ala) + 16 L-Arginyl-tRNA(Arg) + 19 L-Asparaginyl-tRNA(Asn) + 13 L-Glutaminyl-tRNA(Gln) + 30 Glycyl-tRNA(Gly) + 4 L-Histidyl-tRNA(His) + 26 L-Isoleucyl-tRNA(Ile) + 47 L-Leucyl-tRNA(Leu) + 28 L-Lysine-tRNA (Lys) + 7 L-Methionyl-tRNA (Met) + 15 L-Phenylalanyl-tRNA(Phe) + 15 L-Prolyl-tRNA(Pro) + 38 L-Seryl-tRNA(Ser) + 26 L-Threonyl-tRNA(Thr) + 2 L-Tryptophanyl-tRNA(Trp) + 24 L-Valyl-tRNA(Val) + 14 L-Aspartyl-tRNA(Asp) + 19 L-Glutamyl-tRNA(Glu) => 1550 H+ + 1550 Phosphate + 775 ADP + 775 GDP + 13 tRNA(Tyr) + 31 tRNA(Ala) + 16 tRNA(Arg) + 19 tRNA(Asn) + 13 tRNA(Gln) + 30 tRNA(Gly) + 4 tRNA(His) + 26 tRNA(Ile) + 47 tRNA(Leu) + 28 tRNA(Lys) + 7 tRNA(Met) + 15 tRNA(Phe) + 15 tRNA(Pro) + 38 tRNA(Ser) + 26 tRNA(Thr) + 2 tRNA(Trp) + 24 tRNA(Val) + 14 tRNA(Asp) + 19 tRNA (Glu) + PAS_chr3_0099_peptide  (cytoplasm)

15768. r_PAS_chr3_0100_peptide_translation
   1214 H2O + 607 ATP + 607 GTP + 15 L-Tyrosyl-tRNA(Tyr) + 17 L-Alanyl-tRNA(Ala) + 7 L-Arginyl-tRNA(Arg) + 10 L-Asparaginyl-tRNA(Asn) + 3 L-Cysteinyl-tRNA(Cys) + 14 L-Glutaminyl-tRNA(Gln) + 28 Glycyl-tRNA(Gly) + 5 L-Histidyl-tRNA(His) + 22 L-Isoleucyl-tRNA(Ile) + 27 L-Leucyl-tRNA(Leu) + 26 L-Lysine-tRNA (Lys) + 7 L-Methionyl-tRNA (Met) + 16 L-Phenylalanyl-tRNA(Phe) + 10 L-Prolyl-tRNA(Pro) + 30 L-Seryl-tRNA(Ser) + 20 L-Threonyl-tRNA(Thr) + 5 L-Tryptophanyl-tRNA(Trp) + 19 L-Valyl-tRNA(Val) + 9 L-Aspartyl-tRNA(Asp) + 13 L-Glutamyl-tRNA(Glu) => 1214 H+ + 1214 Phosphate + 607 ADP + 607 GDP + 15 tRNA(Tyr) + 17 tRNA(Ala) + 7 tRNA(Arg) + 10 tRNA(Asn) + 3 tRNA(Cys) + 14 tRNA(Gln) + 28 tRNA(Gly) + 5 tRNA(His) + 22 tRNA(Ile) + 27 tRNA(Leu) + 26 tRNA(Lys) + 7 tRNA(Met) + 16 tRNA(Phe) + 10 tRNA(Pro) + 30 tRNA(Ser) + 20 tRNA(Thr) + 5 tRNA(Trp) + 19 tRNA(Val) + 9 tRNA(Asp) + 13 tRNA (Glu) + PAS_chr3_0100_peptide  (cytoplasm)

15769. r_PAS_chr3_0104_peptide_translation
   734 H2O + 367 ATP + 367 GTP + 6 L-Tyrosyl-tRNA(Tyr) + 5 L-Alanyl-tRNA(Ala) + 9 L-Arginyl-tRNA(Arg) + 9 L-Asparaginyl-tRNA(Asn) + 3 L-Glutaminyl-tRNA(Gln) + 10 Glycyl-tRNA(Gly) + 16 L-Histidyl-tRNA(His) + 9 L-Isoleucyl-tRNA(Ile) + 13 L-Leucyl-tRNA(Leu) + 12 L-Lysine-tRNA (Lys) + 2 L-Methionyl-tRNA (Met) + 12 L-Phenylalanyl-tRNA(Phe) + 10 L-Prolyl-tRNA(Pro) + 13 L-Seryl-tRNA(Ser) + 14 L-Threonyl-tRNA(Thr) + 3 L-Tryptophanyl-tRNA(Trp) + 11 L-Valyl-tRNA(Val) + 14 L-Aspartyl-tRNA(Asp) + 12 L-Glutamyl-tRNA(Glu) => 734 H+ + 734 Phosphate + 367 ADP + 367 GDP + 6 tRNA(Tyr) + 5 tRNA(Ala) + 9 tRNA(Arg) + 9 tRNA(Asn) + 3 tRNA(Gln) + 10 tRNA(Gly) + 16 tRNA(His) + 9 tRNA(Ile) + 13 tRNA(Leu) + 12 tRNA(Lys) + 2 tRNA(Met) + 12 tRNA(Phe) + 10 tRNA(Pro) + 13 tRNA(Ser) + 14 tRNA(Thr) + 3 tRNA(Trp) + 11 tRNA(Val) + 14 tRNA(Asp) + 12 tRNA (Glu) + PAS_chr3_0104_peptide  (cytoplasm)

15770. r_PAS_chr3_0107_peptide_translation
   1982 H2O + 991 ATP + 991 GTP + 27 L-Tyrosyl-tRNA(Tyr) + 26 L-Alanyl-tRNA(Ala) + 13 L-Arginyl-tRNA(Arg) + 24 L-Asparaginyl-tRNA(Asn) + 4 L-Cysteinyl-tRNA(Cys) + 23 L-Glutaminyl-tRNA(Gln) + 32 Glycyl-tRNA(Gly) + 9 L-Histidyl-tRNA(His) + 16 L-Isoleucyl-tRNA(Ile) + 51 L-Leucyl-tRNA(Leu) + 40 L-Lysine-tRNA (Lys) + 14 L-Methionyl-tRNA (Met) + 29 L-Phenylalanyl-tRNA(Phe) + 24 L-Prolyl-tRNA(Pro) + 43 L-Seryl-tRNA(Ser) + 27 L-Threonyl-tRNA(Thr) + 8 L-Tryptophanyl-tRNA(Trp) + 29 L-Valyl-tRNA(Val) + 31 L-Aspartyl-tRNA(Asp) + 25 L-Glutamyl-tRNA(Glu) => 1982 H+ + 1982 Phosphate + 991 ADP + 991 GDP + 27 tRNA(Tyr) + 26 tRNA(Ala) + 13 tRNA(Arg) + 24 tRNA(Asn) + 4 tRNA(Cys) + 23 tRNA(Gln) + 32 tRNA(Gly) + 9 tRNA(His) + 16 tRNA(Ile) + 51 tRNA(Leu) + 40 tRNA(Lys) + 14 tRNA(Met) + 29 tRNA(Phe) + 24 tRNA(Pro) + 43 tRNA(Ser) + 27 tRNA(Thr) + 8 tRNA(Trp) + 29 tRNA(Val) + 31 tRNA(Asp) + 25 tRNA (Glu) + PAS_chr3_0107_peptide  (cytoplasm)

15771. r_PAS_chr3_0124_peptide_translation
   1974 H2O + 987 ATP + 987 GTP + 22 L-Tyrosyl-tRNA(Tyr) + 34 L-Alanyl-tRNA(Ala) + 23 L-Arginyl-tRNA(Arg) + 22 L-Asparaginyl-tRNA(Asn) + 9 L-Cysteinyl-tRNA(Cys) + 11 L-Glutaminyl-tRNA(Gln) + 34 Glycyl-tRNA(Gly) + 9 L-Histidyl-tRNA(His) + 34 L-Isoleucyl-tRNA(Ile) + 60 L-Leucyl-tRNA(Leu) + 32 L-Lysine-tRNA (Lys) + 11 L-Methionyl-tRNA (Met) + 19 L-Phenylalanyl-tRNA(Phe) + 24 L-Prolyl-tRNA(Pro) + 25 L-Seryl-tRNA(Ser) + 20 L-Threonyl-tRNA(Thr) + 5 L-Tryptophanyl-tRNA(Trp) + 38 L-Valyl-tRNA(Val) + 34 L-Aspartyl-tRNA(Asp) + 27 L-Glutamyl-tRNA(Glu) => 1974 H+ + 1974 Phosphate + 987 ADP + 987 GDP + 22 tRNA(Tyr) + 34 tRNA(Ala) + 23 tRNA(Arg) + 22 tRNA(Asn) + 9 tRNA(Cys) + 11 tRNA(Gln) + 34 tRNA(Gly) + 9 tRNA(His) + 34 tRNA(Ile) + 60 tRNA(Leu) + 32 tRNA(Lys) + 11 tRNA(Met) + 19 tRNA(Phe) + 24 tRNA(Pro) + 25 tRNA(Ser) + 20 tRNA(Thr) + 5 tRNA(Trp) + 38 tRNA(Val) + 34 tRNA(Asp) + 27 tRNA (Glu) + PAS_chr3_0124_peptide  (cytoplasm)

15772. r_PAS_chr3_0141_peptide_translation
   2358 H2O + 1179 ATP + 1179 GTP + 23 L-Tyrosyl-tRNA(Tyr) + 56 L-Alanyl-tRNA(Ala) + 18 L-Arginyl-tRNA(Arg) + 24 L-Asparaginyl-tRNA(Asn) + 12 L-Cysteinyl-tRNA(Cys) + 19 L-Glutaminyl-tRNA(Gln) + 51 Glycyl-tRNA(Gly) + 13 L-Histidyl-tRNA(His) + 45 L-Isoleucyl-tRNA(Ile) + 61 L-Leucyl-tRNA(Leu) + 27 L-Lysine-tRNA (Lys) + 16 L-Methionyl-tRNA (Met) + 29 L-Phenylalanyl-tRNA(Phe) + 18 L-Prolyl-tRNA(Pro) + 34 L-Seryl-tRNA(Ser) + 34 L-Threonyl-tRNA(Thr) + 10 L-Tryptophanyl-tRNA(Trp) + 42 L-Valyl-tRNA(Val) + 24 L-Aspartyl-tRNA(Asp) + 33 L-Glutamyl-tRNA(Glu) => 2358 H+ + 2358 Phosphate + 1179 ADP + 1179 GDP + 23 tRNA(Tyr) + 56 tRNA(Ala) + 18 tRNA(Arg) + 24 tRNA(Asn) + 12 tRNA(Cys) + 19 tRNA(Gln) + 51 tRNA(Gly) + 13 tRNA(His) + 45 tRNA(Ile) + 61 tRNA(Leu) + 27 tRNA(Lys) + 16 tRNA(Met) + 29 tRNA(Phe) + 18 tRNA(Pro) + 34 tRNA(Ser) + 34 tRNA(Thr) + 10 tRNA(Trp) + 42 tRNA(Val) + 24 tRNA(Asp) + 33 tRNA (Glu) + PAS_chr3_0141_peptide  (cytoplasm)

15773. r_PAS_chr3_0144_peptide_translation
   2362 H2O + 1181 ATP + 1181 GTP + 17 L-Tyrosyl-tRNA(Tyr) + 43 L-Alanyl-tRNA(Ala) + 26 L-Arginyl-tRNA(Arg) + 32 L-Asparaginyl-tRNA(Asn) + 9 L-Cysteinyl-tRNA(Cys) + 26 L-Glutaminyl-tRNA(Gln) + 29 Glycyl-tRNA(Gly) + 8 L-Histidyl-tRNA(His) + 43 L-Isoleucyl-tRNA(Ile) + 59 L-Leucyl-tRNA(Leu) + 39 L-Lysine-tRNA (Lys) + 13 L-Methionyl-tRNA (Met) + 27 L-Phenylalanyl-tRNA(Phe) + 32 L-Prolyl-tRNA(Pro) + 31 L-Seryl-tRNA(Ser) + 41 L-Threonyl-tRNA(Thr) + 4 L-Tryptophanyl-tRNA(Trp) + 35 L-Valyl-tRNA(Val) + 36 L-Aspartyl-tRNA(Asp) + 40 L-Glutamyl-tRNA(Glu) => 2362 H+ + 2362 Phosphate + 1181 ADP + 1181 GDP + 17 tRNA(Tyr) + 43 tRNA(Ala) + 26 tRNA(Arg) + 32 tRNA(Asn) + 9 tRNA(Cys) + 26 tRNA(Gln) + 29 tRNA(Gly) + 8 tRNA(His) + 43 tRNA(Ile) + 59 tRNA(Leu) + 39 tRNA(Lys) + 13 tRNA(Met) + 27 tRNA(Phe) + 32 tRNA(Pro) + 31 tRNA(Ser) + 41 tRNA(Thr) + 4 tRNA(Trp) + 35 tRNA(Val) + 36 tRNA(Asp) + 40 tRNA (Glu) + PAS_chr3_0144_peptide  (cytoplasm)

15774. r_PAS_chr3_0156_peptide_translation
   978 H2O + 489 ATP + 489 GTP + 4 L-Tyrosyl-tRNA(Tyr) + 16 L-Alanyl-tRNA(Ala) + 11 L-Arginyl-tRNA(Arg) + 7 L-Asparaginyl-tRNA(Asn) + 2 L-Cysteinyl-tRNA(Cys) + 7 L-Glutaminyl-tRNA(Gln) + 17 Glycyl-tRNA(Gly) + 6 L-Histidyl-tRNA(His) + 22 L-Isoleucyl-tRNA(Ile) + 29 L-Leucyl-tRNA(Leu) + 15 L-Lysine-tRNA (Lys) + 5 L-Methionyl-tRNA (Met) + 7 L-Phenylalanyl-tRNA(Phe) + 15 L-Prolyl-tRNA(Pro) + 17 L-Seryl-tRNA(Ser) + 13 L-Threonyl-tRNA(Thr) + 3 L-Tryptophanyl-tRNA(Trp) + 23 L-Valyl-tRNA(Val) + 13 L-Aspartyl-tRNA(Asp) + 12 L-Glutamyl-tRNA(Glu) => 978 H+ + 978 Phosphate + 489 ADP + 489 GDP + 4 tRNA(Tyr) + 16 tRNA(Ala) + 11 tRNA(Arg) + 7 tRNA(Asn) + 2 tRNA(Cys) + 7 tRNA(Gln) + 17 tRNA(Gly) + 6 tRNA(His) + 22 tRNA(Ile) + 29 tRNA(Leu) + 15 tRNA(Lys) + 5 tRNA(Met) + 7 tRNA(Phe) + 15 tRNA(Pro) + 17 tRNA(Ser) + 13 tRNA(Thr) + 3 tRNA(Trp) + 23 tRNA(Val) + 13 tRNA(Asp) + 12 tRNA (Glu) + PAS_chr3_0156_peptide  (cytoplasm)

15775. r_PAS_chr3_0157_peptide_translation
   862 H2O + 431 ATP + 431 GTP + 7 L-Tyrosyl-tRNA(Tyr) + 8 L-Alanyl-tRNA(Ala) + 19 L-Arginyl-tRNA(Arg) + 10 L-Asparaginyl-tRNA(Asn) + 4 L-Cysteinyl-tRNA(Cys) + 11 L-Glutaminyl-tRNA(Gln) + 9 Glycyl-tRNA(Gly) + 3 L-Histidyl-tRNA(His) + 18 L-Isoleucyl-tRNA(Ile) + 18 L-Leucyl-tRNA(Leu) + 13 L-Lysine-tRNA (Lys) + 8 L-Methionyl-tRNA (Met) + 9 L-Phenylalanyl-tRNA(Phe) + 10 L-Prolyl-tRNA(Pro) + 19 L-Seryl-tRNA(Ser) + 10 L-Threonyl-tRNA(Thr) + 2 L-Tryptophanyl-tRNA(Trp) + 10 L-Valyl-tRNA(Val) + 9 L-Aspartyl-tRNA(Asp) + 18 L-Glutamyl-tRNA(Glu) => 862 H+ + 862 Phosphate + 431 ADP + 431 GDP + 7 tRNA(Tyr) + 8 tRNA(Ala) + 19 tRNA(Arg) + 10 tRNA(Asn) + 4 tRNA(Cys) + 11 tRNA(Gln) + 9 tRNA(Gly) + 3 tRNA(His) + 18 tRNA(Ile) + 18 tRNA(Leu) + 13 tRNA(Lys) + 8 tRNA(Met) + 9 tRNA(Phe) + 10 tRNA(Pro) + 19 tRNA(Ser) + 10 tRNA(Thr) + 2 tRNA(Trp) + 10 tRNA(Val) + 9 tRNA(Asp) + 18 tRNA (Glu) + PAS_chr3_0157_peptide  (cytoplasm)

15776. r_PAS_chr3_0165_peptide_translation
   1634 H2O + 817 ATP + 817 GTP + 11 L-Tyrosyl-tRNA(Tyr) + 24 L-Alanyl-tRNA(Ala) + 13 L-Arginyl-tRNA(Arg) + 7 L-Asparaginyl-tRNA(Asn) + 3 L-Cysteinyl-tRNA(Cys) + 21 L-Glutaminyl-tRNA(Gln) + 22 Glycyl-tRNA(Gly) + 11 L-Histidyl-tRNA(His) + 26 L-Isoleucyl-tRNA(Ile) + 28 L-Leucyl-tRNA(Leu) + 37 L-Lysine-tRNA (Lys) + 10 L-Methionyl-tRNA (Met) + 34 L-Phenylalanyl-tRNA(Phe) + 21 L-Prolyl-tRNA(Pro) + 29 L-Seryl-tRNA(Ser) + 27 L-Threonyl-tRNA(Thr) + 2 L-Tryptophanyl-tRNA(Trp) + 24 L-Valyl-tRNA(Val) + 36 L-Aspartyl-tRNA(Asp) + 22 L-Glutamyl-tRNA(Glu) => 1634 H+ + 1634 Phosphate + 817 ADP + 817 GDP + 11 tRNA(Tyr) + 24 tRNA(Ala) + 13 tRNA(Arg) + 7 tRNA(Asn) + 3 tRNA(Cys) + 21 tRNA(Gln) + 22 tRNA(Gly) + 11 tRNA(His) + 26 tRNA(Ile) + 28 tRNA(Leu) + 37 tRNA(Lys) + 10 tRNA(Met) + 34 tRNA(Phe) + 21 tRNA(Pro) + 29 tRNA(Ser) + 27 tRNA(Thr) + 2 tRNA(Trp) + 24 tRNA(Val) + 36 tRNA(Asp) + 22 tRNA (Glu) + PAS_chr3_0165_peptide  (cytoplasm)

15777. r_PAS_chr3_0166_peptide_translation
   2634 H2O + 1317 ATP + 1317 GTP + 27 L-Tyrosyl-tRNA(Tyr) + 47 L-Alanyl-tRNA(Ala) + 30 L-Arginyl-tRNA(Arg) + 26 L-Asparaginyl-tRNA(Asn) + 2 L-Cysteinyl-tRNA(Cys) + 28 L-Glutaminyl-tRNA(Gln) + 41 Glycyl-tRNA(Gly) + 13 L-Histidyl-tRNA(His) + 41 L-Isoleucyl-tRNA(Ile) + 77 L-Leucyl-tRNA(Leu) + 51 L-Lysine-tRNA (Lys) + 19 L-Methionyl-tRNA (Met) + 33 L-Phenylalanyl-tRNA(Phe) + 26 L-Prolyl-tRNA(Pro) + 37 L-Seryl-tRNA(Ser) + 32 L-Threonyl-tRNA(Thr) + 7 L-Tryptophanyl-tRNA(Trp) + 38 L-Valyl-tRNA(Val) + 37 L-Aspartyl-tRNA(Asp) + 46 L-Glutamyl-tRNA(Glu) => 2634 H+ + 2634 Phosphate + 1317 ADP + 1317 GDP + 27 tRNA(Tyr) + 47 tRNA(Ala) + 30 tRNA(Arg) + 26 tRNA(Asn) + 2 tRNA(Cys) + 28 tRNA(Gln) + 41 tRNA(Gly) + 13 tRNA(His) + 41 tRNA(Ile) + 77 tRNA(Leu) + 51 tRNA(Lys) + 19 tRNA(Met) + 33 tRNA(Phe) + 26 tRNA(Pro) + 37 tRNA(Ser) + 32 tRNA(Thr) + 7 tRNA(Trp) + 38 tRNA(Val) + 37 tRNA(Asp) + 46 tRNA (Glu) + PAS_chr3_0166_peptide  (cytoplasm)